alkane biosynthesis II in Isoalcanivorax pacificus
Subsystem of Alcanivorax-pacificus (paromita98/RECONSTRUCTION-OF-GENOME-SCALE-METABOLIC-MODEL), a genome-scale metabolic model of Isoalcanivorax pacificus. It holds 33 reactions.

- ATP + CoA + Butyrate → PPi + H+ + AMP + Butyryl-CoA in the cytosol. Butanoate:CoA ligase (AMP-forming) (EC 6.2.1.3), no gene assigned. KEGG R01176; MetaNetX MNXR106852.
- ATP + CoA + Palmitate → PPi + H+ + AMP + Palmitoyl-CoA in the cytosol. Palmitate:CoA ligase (AMP-forming) (EC 6.2.1.3), no gene assigned. KEGG R01280; MetaNetX MNXR99153.
- ATP + CoA + fa1 → PPi + AMP + fa1coa in the cytosol. FACOAL140(ISO) (EC 6.2.1.3), no gene assigned.
- ATP + CoA + fa4 → PPi + AMP + fa4coa in the cytosol. FACOAL150(anteiso) (EC 6.2.1.3), no gene assigned.
- ATP + CoA + fa3 → PPi + AMP + fa3coa in the cytosol. FACOAL150(ISO) (EC 6.2.1.3), no gene assigned.
- ATP + CoA + fa6 → PPi + AMP + fa6coa in the cytosol. FACOAL160(ISO) (EC 6.2.1.3), no gene assigned.
- ATP + CoA + fa12 → PPi + AMP + fa12coa in the cytosol. FACOAL170(anteiso) (EC 6.2.1.3), no gene assigned.
- ATP + CoA + fa11 → PPi + AMP + fa11coa in the cytosol. FACOAL170(ISO) (EC 6.2.1.3), no gene assigned.
- ATP + CoA + Myristic acid → PPi + H+ + AMP + Myristoyl-CoA in the cytosol. acyl-coenzyme A ligase (EC 6.2.1.3), no gene assigned.
- ATP [cytosol] + CoA [cytosol] + H+ [extracellular space] + Decanoate [extracellular space] → PPi [cytosol] + 2 H+ [cytosol] + AMP [cytosol] + Decanoyl-CoA [cytosol]. fatty-acid-CoA ligase (decanoate transport via vectoral Co-A coupling) (EC 6.2.1.3), no gene assigned.
- ATP [cytosol] + CoA [cytosol] + H+ [extracellular space] + ddca [extracellular space] → PPi [cytosol] + 2 H+ [cytosol] + AMP [cytosol] + Lauroyl-CoA [cytosol]. fatty-acid-CoA ligase (dodecanoate transport via vectoral Co-A coupling) (EC 6.2.1.3), no gene assigned.
- ATP [cytosol] + CoA [cytosol] + H+ [extracellular space] + Myristic acid [extracellular space] → PPi [cytosol] + 2 H+ [cytosol] + AMP [cytosol] + Myristoyl-CoA [cytosol]. fatty-acid-CoA ligase (tetradecanoate transport via vectoral Co-A coupling) (EC 6.2.1.3), no gene assigned.
- ATP [cytosol] + CoA [cytosol] + H+ [extracellular space] + tetradecenoate [extracellular space] → PPi [cytosol] + H+ [cytosol] + AMP [cytosol] + Tetradecenoyl-CoA [cytosol]. fatty-acid-CoA ligase (tetradecenoate transport via vectoral Co-A coupling) (EC 6.2.1.3), no gene assigned.
- ATP [cytosol] + CoA [cytosol] + H+ [extracellular space] + Palmitate [extracellular space] → PPi [cytosol] + 2 H+ [cytosol] + AMP [cytosol] + Palmitoyl-CoA [cytosol]. fatty-acid-CoA ligase (hexadecanoate transport via vectoral Co-A coupling) (EC 6.2.1.3), no gene assigned.
- ATP [cytosol] + CoA [cytosol] + H+ [extracellular space] + hexadecenoate [extracellular space] → PPi [cytosol] + H+ [cytosol] + AMP [cytosol] + Hexadecenoyl-CoA [cytosol]. fatty-acid-CoA ligase (hexadecenoate transport via vectoral Co-A coupling) (EC 6.2.1.3), no gene assigned.
- ATP [cytosol] + CoA [cytosol] + H+ [extracellular space] + ocdca [extracellular space] → PPi [cytosol] + 2 H+ [cytosol] + AMP [cytosol] + strcoa [cytosol]. fatty-acid-CoA ligase (octadecanoate transport via vectoral Co-A coupling) (EC 6.2.1.3), no gene assigned.
- ATP [cytosol] + CoA [cytosol] + H+ [extracellular space] + octadecenoate [extracellular space] → PPi [cytosol] + H+ [cytosol] + AMP [cytosol] + Octadecenoyl-CoA [cytosol]. fatty-acid-CoA ligase (octadecenoate transport via vectoral Co-A coupling) (EC 6.2.1.3), no gene assigned.
- ATP [cytosol] + CoA [cytosol] + H+ [extracellular space] + Hexanoate [extracellular space] → PPi [cytosol] + 2 H+ [cytosol] + AMP [cytosol] + Hexanoyl-CoA [cytosol]. fatty-acid-CoA ligase (hexanoate transport via vectoral Co-A coupling) (EC 6.2.1.3), no gene assigned.
- ATP [cytosol] + CoA [cytosol] + H+ [extracellular space] + octanoate [extracellular space] → PPi [cytosol] + 2 H+ [cytosol] + AMP [cytosol] + Octanoyl-CoA [cytosol]. fatty-acid-CoA ligase (octanoate transport via vectoral Co-A coupling) (EC 6.2.1.3), no gene assigned.
- ATP + CoA + octanoate → PPi + H+ + AMP + Octanoyl-CoA in the cytosol. octanoyl-CoA ligase (EC 6.2.1.3), no gene assigned. MetaNetX MNXR99205.
- ATP + CoA + octadecynoate → PPi + AMP + Octadecynoyl-CoA in the cytosol. fatty-acid--CoA ligase (octadecynoate) (EC 6.2.1.3), no gene assigned.
- ATP + CoA + ocdca → PPi + H+ + AMP + strcoa in the cytosol. acyl-coenzyme A ligase (EC 6.2.1.3), no gene assigned. MetaNetX MNXR99164.
- ATP + CoA + ddca → PPi + H+ + AMP + Lauroyl-CoA in the cytosol. acyl-coenzyme A ligase (EC 6.2.1.3), no gene assigned. MetaNetX MNXR120051.
- ATP + CoA + Decanoate → PPi + H+ + AMP + Decanoyl-CoA in the cytosol. fatty-acid--CoA ligase (decanoate), peroxisomal (EC 6.2.1.3), no gene assigned. MetaNetX MNXR118203.
- ATP + CoA + Fatty acid (Iso-C16:1) ⇌ PPi + H+ + AMP + Iso-C16:1 CoA in the cytosol. fatty-acid--CoA ligase (Iso-C16:1) (EC 6.2.1.3), no gene assigned.
- ATP + CoA + Fatty acid (Anteiso-C17:1) ⇌ PPi + H+ + AMP + Anteiso-C17:1 CoA in the cytosol. fatty-acid--CoA ligase (anteiso-C17:1) (EC 6.2.1.3), no gene assigned.
- ATP + CoA + Fatty acid (Iso-C17:1) ⇌ PPi + H+ + AMP + Iso-C17:1 CoA in the cytosol. fatty-acid--CoA ligase (Iso-C17:1) (EC 6.2.1.3), no gene assigned.
- ATP + CoA + fa1 → PPi + AMP + Iso-C14:0 CoA in the cytosol. fatty-acid--CoA ligase (Iso-C14:0) (EC 6.2.1.3), no gene assigned.
- ATP + CoA + fa4 → PPi + AMP + Anteiso-C15:0 CoA in the cytosol. fatty-acid--CoA ligase (anteiso-C15:0) (EC 6.2.1.3), no gene assigned.
- ATP + CoA + fa3 → PPi + AMP + Iso-C15:0 CoA in the cytosol. fatty-acid--CoA ligase (Iso-C15:0) (EC 6.2.1.3), no gene assigned.
- ATP + CoA + fa6 → PPi + AMP + Iso-C16:0 CoA in the cytosol. fatty-acid--CoA ligase (Iso-C16:0) (EC 6.2.1.3), no gene assigned.
- ATP + CoA + fa11 → PPi + AMP + Iso-C17:0 CoA in the cytosol. fatty-acid--CoA ligase (Iso-C17:0) (EC 6.2.1.3), no gene assigned.
- ATP + CoA + Oleate → PPi + H+ + AMP + cis-octadec-9-enoyl-coa in the cytosol. acyl coa transferase (c18:1(c9)) (EC 6.2.1.3), no gene assigned. MetaNetX MNXR122919.